# Metabolic pathways - Burkholderia pseudomallei K96243 (part 9 of 10)
KEGG pathway bps01100
Organism: Burkholderia pseudomallei K96243 (Prokaryotes > Bacteria > Betaproteobacteria > Burkholderia)
The steps and any description are KEGG's general ones. This genome's genes are matched to them by orthology.

[Further reactions]
- L-Alanine <=> Pyruvate. L-Alanine + NAD+ + H2O <=> Pyruvate + Ammonia + NADH + H+ (R00396, EC 1.4.1.1). Catalysed by alanine dehydrogenase: ald (BPSS1090).
- L-Alanine <=> D-Alanine (R00401, EC 5.1.1.1). Catalysed by alanine racemase: dadX (BPSL2179), dadX (BPSS0711).
- (1R,6S)-1,6-Dihydroxycyclohexa-2,4-diene-1-carboxylate <=> Benzoate. Benzoate + NADPH + H+ + Oxygen <=> (1R,6S)-1,6-Dihydroxycyclohexa-2,4-diene-1-carboxylate + NADP+ (R05622, EC 1.14.12.10). Catalysed by benzoate/toluate 1,2-dioxygenase subunit alpha: benA; benzoate/toluate 1,2-dioxygenase subunit beta: benB; benzoate/toluate 1,2-dioxygenase reductase component: benC.
- Formate <=> CO2. Formate + NAD+ <=> H+ + CO2 + NADH (R00519, EC 1.17.1.9). Catalysed by formate dehydrogenase major subunit: fdsA (BPSL2530), fdoG (BPSS1667); formate dehydrogenase iron-sulfur subunit: fdsB (BPSL2529), fdoH (BPSS1666); formate dehydrogenase subunit delta: fdsD (BPSL2531); formate dehydrogenase subunit gamma: fdsG (BPSL2528), fdoI (BPSS1665).
- Formate <=> Oxalate. Oxalate <=> Formate + CO2 (R00522, EC 4.1.1.2). Catalysed by oxalate decarboxylase: BPSS0965.
- L-Citrulline <=> L-Arginine. L-Arginine + H2O <=> L-Citrulline + Ammonia (R00552, EC 3.5.3.6). Catalysed by arginine deiminase: arcA (BPSL1743).
- 4-Guanidinobutanamide <=> 4-Guanidinobutanoate. 4-Guanidinobutanamide + H2O <=> 4-Guanidinobutanoate + Ammonia (R03180, EC 3.5.1.4). Catalysed by amidase: BPSL1183, BPSL3287, BPSS0911, BPSS2307.
- 4-Guanidinobutanoate <=> 4-Aminobutanoate. 4-Guanidinobutanoate + H2O <=> 4-Aminobutanoate + Urea (R01990, EC 3.5.3.7). Catalysed by guanidinobutyrase: speB (BPSS1587).
- D-Arginine <=> 5-Guanidino-2-oxopentanoate. D-Arginine + 2-Oxo acid <=> 5-Guanidino-2-oxopentanoate + D-Amino acid (R02924, EC 2.6.1.21). Catalysed by D-alanine transaminase: BPSL0409.
- Indole <=> L-Tryptophan. L-Serine + Indole <=> L-Tryptophan + H2O (R00674, EC 4.2.1.20). Catalysed by tryptophan synthase alpha chain: trpA; tryptophan synthase beta chain: trpB.
- 3-Dehydroshikimate <=> Shikimate. Shikimate + NAD+ <=> 3-Dehydroshikimate + NADH + H+ (R06847, EC 1.1.1.24). Catalysed by quinate/shikimate dehydrogenase (NAD+): aroE (BPSS0341).
- Pyridoxal phosphate <=> Pyridoxamine phosphate. Pyridoxamine phosphate + H2O + Oxygen <=> Pyridoxal phosphate + Ammonia + Hydrogen peroxide (R00277, EC 1.4.3.5). Catalysed by pyridoxamine 5'-phosphate oxidase: pdxH.
- Pyridoxamine phosphate <=> Pyridoxamine. ATP + Pyridoxamine <=> ADP + Pyridoxamine phosphate (R02493, EC 2.7.1.35). Catalysed by pyridoxine kinase: pdxY.
- D-Gluconic acid <=> D-Glucono-1,5-lactone. D-Glucono-1,5-lactone + H2O <=> D-Gluconic acid (R01519, EC 3.1.1.17). Catalysed by gluconolactonase: BPSS0035.
- D-Glucono-1,5-lactone <=> D-Glucose. D-Glucose + Quinone <=> D-Glucono-1,5-lactone + Hydroquinone (R00305, EC 1.1.5.9). Catalysed by glucose dehydrogenase: BPSS0976.
- D-Gluconic acid <=> 6-Phospho-D-gluconate. ATP + D-Gluconic acid <=> ADP + 6-Phospho-D-gluconate (R01737, EC 2.7.1.12). Catalysed by gluconokinase: BPSL2929.
- O-Phospho-L-serine <=> L-Cysteine. O-Phospho-L-serine + Hydrogen sulfide <=> L-Cysteine + Orthophosphate (R07274, EC 2.5.1.47). Catalysed by cysteine synthase: BPSL1716.
- Thiamine <=> 5-(2-Hydroxyethyl)-4-methylthiazole. Thiamine + Pyridine <=> Heteropyrithiamine + 5-(2-Hydroxyethyl)-4-methylthiazole (R02863, EC 2.5.1.2). Catalysed by thiamine pyridinylase: BPSS1103.
- Androsta-1,4-diene-3,17-dione <=> 9alpha-Hydroxyandrosta-1,4-diene-3,17-dione. Androsta-1,4-diene-3,17-dione + 2 Reduced ferredoxin + 2 H+ + Oxygen <=> 9alpha-Hydroxyandrosta-1,4-diene-3,17-dione + 2 Oxidized ferredoxin + H2O (R09860, EC 1.14.15.30). Catalysed by 3-ketosteroid 9alpha-monooxygenase subunit A: BPSS0996.
- Thymine <=> Thymidine. Thymidine + Orthophosphate <=> Thymine + 2-Deoxy-D-ribose 1-phosphate (R01570, EC 2.4.2.4). Catalysed by thymidine phosphorylase: deoA (BPSS1960).
- dTTP <=> dTMP. dTTP + H2O <=> dTMP + Diphosphate (R11323, EC 3.6.1.-). Catalysed by nucleoside triphosphate pyrophosphatase: BPSL1159.
- Thymidine <=> dTMP. dTMP + H2O <=> Thymidine + Orthophosphate (R01569, EC 3.1.3.5). Catalysed by 5'/3'-nucleotidase: surE.
- 7,8-Diaminononanoate <=> 8-Amino-7-(carboxyamino)nonanoate. 7,8-Diaminononanoate + CO2 <=> 8-Amino-7-(carboxyamino)nonanoate (R12933, EC 6.3.3.3). Catalysed by dethiobiotin synthetase: bioD.
- 3-Hydroxypimeloyl-CoA <=> 3-Oxopimeloyl-CoA. 3-Hydroxypimeloyl-CoA + NAD+ <=> 3-Oxopimeloyl-CoA + NADH + H+ (R05305, EC 1.1.1.35). Catalysed by 3-hydroxyacyl-CoA dehydrogenase / enoyl-CoA hydratase / 3-hydroxybutyryl-CoA epimerase: BPSL0063; 3-hydroxyacyl-CoA dehydrogenase: BPSL0419, BPSL0649, BPSL1424.
- 3-Oxopimeloyl-CoA <=> Glutaryl-CoA. 3-Oxopimeloyl-CoA + CoA <=> Glutaryl-CoA + Acetyl-CoA (R05586, EC 2.3.1.16). Catalysed by acetyl-CoA acyltransferase: BPSL1426, BPSL0650.
- Biotin <=> Biotinyl-5'-AMP. ATP + Biotin <=> Diphosphate + Biotinyl-5'-AMP (R01074, EC 6.3.4.15). Catalysed by BirA family transcriptional regulator, biotin operon repressor / biotin---[acetyl-CoA-carboxylase] ligase: BPSL0398.
- Biotinyl-5'-AMP <=> Holo-[carboxylase]. Biotinyl-5'-AMP + Apo-[carboxylase] <=> AMP + Holo-[carboxylase] (R05145, EC 6.3.4.15). Catalysed by BirA family transcriptional regulator, biotin operon repressor / biotin---[acetyl-CoA-carboxylase] ligase: BPSL0398.
- (S)-Allantoin <=> (R)(-)-Allantoin (R03925, EC 5.1.99.3). Catalysed by allantoin racemase: BPSL2119.
- (S)-Ureidoglycolate <=> Urea. (S)-Ureidoglycolate <=> Glyoxylate + Urea (R00776, EC 4.3.2.3). Catalysed by ureidoglycolate lyase: BPSL2115, BPSL2944.
- Urea <=> Urea-1-carboxylate. ATP + Urea + HCO3- <=> ADP + Orthophosphate + Urea-1-carboxylate (R00774, EC 6.3.4.6). Catalysed by urea/guanidine carboxylase: BPSS0195.
- Urea <=> HCO3-. Urea + 2 H2O <=> HCO3- + 2 Ammonia (R13420, EC 3.5.1.5). Catalysed by urease subunit alpha: ureC (BPSL2659); urease subunit beta: ureB (BPSL2658); urease subunit gamma: ureA (BPSL2657).
- HCO3- <=> CO2. HCO3- + H+ <=> CO2 + H2O (R10092, EC 4.2.1.1). Catalysed by carbonic anhydrase: BPSL0372, BPSL1203, cynT (BPSL2949).
- alpha-Maltose 1-phosphate <=> Amylose. alpha-Maltose 1-phosphate + Amylose(n) <=> Orthophosphate + Amylose(n+2) (R09994, EC 2.4.99.16). Catalysed by starch synthase (maltosyl-transferring): BPSL2074.
- Starch <=> alpha-D-Glucose. Starch + H2O <=> D-Glucose + Starch (R01790, EC 3.2.1.3). Catalysed by glucoamylase: BPSS0144.
- Starch <=> Dextrin. Starch <=> Dextrin + Maltose (R02112, EC 3.2.1.1). Catalysed by maltose alpha-D-glucosyltransferase / alpha-amylase: BPSL2075.
- Maltodextrin <=> Maltose. Maltodextrin + H2O <=> Maltose (R11262, EC 3.2.1.1). Catalysed by maltose alpha-D-glucosyltransferase / alpha-amylase: BPSL2075.
- Maltose <=> alpha,alpha-Trehalose (R01557, EC 5.4.99.16). Catalysed by maltose alpha-D-glucosyltransferase / alpha-amylase: BPSL2075.
- Maltose <=> D-Glucose. Amylose + n D-Glucose <=> n Maltose (R05196, EC 2.4.1.25). Catalysed by 4-alpha-glucanotransferase: BPSL2079.
- Tetrahydrobiopterin <=> 4a-Hydroxytetrahydrobiopterin. L-Phenylalanine + Tetrahydrobiopterin + Oxygen <=> L-Tyrosine + 4a-Hydroxytetrahydrobiopterin (R07211, EC 1.14.16.1). Catalysed by phenylalanine-4-hydroxylase: phhA.
- 4a-Hydroxytetrahydrobiopterin <=> Dihydrobiopterin. 4a-Hydroxytetrahydrobiopterin <=> Dihydrobiopterin + H2O (R04734, EC 4.2.1.96). Catalysed by 4a-hydroxytetrahydrobiopterin dehydratase: BPSL3425.
- Tetrahydrobiopterin <=> 7,8-Dihydrobiopterin. Tetrahydrobiopterin + NADP+ <=> 7,8-Dihydrobiopterin + NADPH + H+ (R11765, EC 1.5.1.3). Catalysed by dihydrofolate reductase: BPSL2476.
- O-Acetyl-L-serine <=> S-Sulfo-L-cysteine. O-Acetyl-L-serine + Thiosulfate <=> S-Sulfo-L-cysteine + Acetate (R03132, EC 2.5.1.144). Catalysed by S-sulfo-L-cysteine synthase (O-acetyl-L-serine-dependent): cysM (BPSL2507).
- Naringenin <=> Naringenin 7-O-beta-D-glucoside. Naringenin 7-O-beta-D-glucoside + H2O <=> Naringenin + beta-D-Glucose (R13081, EC 3.2.1.21). Catalysed by beta-glucosidase: bglB.
- (S)-4-Hydroxymandelonitrile <=> Dhurrin. Dhurrin + H2O <=> (S)-4-Hydroxymandelonitrile + beta-D-Glucose (R10035, EC 3.2.1.21). Catalysed by beta-glucosidase: bglB.
- Sphinganine 1-phosphate <=> Ethanolamine phosphate. Sphinganine 1-phosphate <=> Ethanolamine phosphate + Hexadecanal (R02464, EC 4.1.2.27). Catalysed by sphinganine-1-phosphate aldolase: BPSS2021, BPSS2025.
- Reduced FMN <=> FMN. Reduced FMN + NADP+ <=> FMN + NADPH + H+ (R05706, EC 1.5.1.38). Catalysed by FMN reductase: BPSS1427.
- Reduced FMN <=> Dimethylbenzimidazole. Reduced FMN + Oxygen <=> Dimethylbenzimidazole + D-Erythrose 4-phosphate + H2O (R09083, EC 1.13.11.79). Catalysed by 5,6-dimethylbenzimidazole synthase: BPSL2735.
- Reduced FMN <=> Prenylated FMNH2. Dimethylallyl phosphate + Reduced FMN <=> Prenylated FMNH2 + Orthophosphate (R11225, EC 2.5.1.129). Catalysed by flavin prenyltransferase: BPSL3076.
- 2-Hydroxyhepta-2,4-dienedioate <=> 2,4-Dihydroxyhept-2-enedioate. 2-Hydroxyhepta-2,4-dienedioate + H2O <=> 2,4-Dihydroxyhept-2-enedioate (R06897, EC 4.2.1.-). Catalysed by 2-oxo-hept-3-ene-1,7-dioate hydratase: hpcG (BPSS0697).
- 2-Oxohept-3-enedioate <=> 2,4-Dihydroxyhept-2-enedioate. 2-Oxohept-3-enedioate + H2O <=> 2,4-Dihydroxyhept-2-enedioate (R04132, EC 4.2.1.-). Catalysed by 2-oxo-hept-3-ene-1,7-dioate hydratase: hpcG.
- Formaldehyde <=> Formate. Formaldehyde + NAD+ + H2O <=> Formate + NADH + H+ (R00604, EC 1.2.1.46). Catalysed by glutathione-independent formaldehyde dehydrogenase: fdhA (BPSS0545).
- S-(Hydroxymethyl)glutathione <=> S-Formylglutathione. S-(Hydroxymethyl)glutathione + NAD+ <=> S-Formylglutathione + NADH + H+ (R06983, EC 1.1.1.284). Catalysed by S-(hydroxymethyl)glutathione dehydrogenase / alcohol dehydrogenase: flhA.
- S-Formylglutathione <=> Formate. S-Formylglutathione + H2O <=> Formate + Glutathione (R00527, EC 3.1.2.12). Catalysed by S-formylglutathione hydrolase: fghA (BPSL0821).
- Molybdoenzyme molybdenum cofactor <=> Guanylyl molybdenum cofactor. Molybdoenzyme molybdenum cofactor + GTP <=> Guanylyl molybdenum cofactor + Diphosphate (R11581, EC 2.7.7.77). Catalysed by molybdenum cofactor guanylyltransferase: BPSL2454.
- Molybdoenzyme molybdenum cofactor <=> Cytidylyl molybdenum cofactor. Molybdoenzyme molybdenum cofactor + CTP <=> Cytidylyl molybdenum cofactor + Diphosphate (R11582, EC 2.7.7.76). Catalysed by molybdenum cofactor cytidylyltransferase: BPSS1217.
- 5-Oxoproline <=> L-Glutamate. ATP + 5-Oxoproline + 2 H2O <=> ADP + Orthophosphate + L-Glutamate (R00251, EC 3.5.2.9). Catalysed by 5-oxoprolinase (ATP-hydrolysing) subunit A: BPSL0257, BPSS0198; 5-oxoprolinase (ATP-hydrolysing) subunit B: BPSL0259; 5-oxoprolinase (ATP-hydrolysing) subunit C: BPSL0258.
- Propanoate <=> Propanoyl-CoA. ATP + Propanoate + CoA <=> AMP + Diphosphate + Propanoyl-CoA (R00925, EC 6.2.1.1). Catalysed by acetyl-CoA synthetase: BPSL1380, acoE, BPSS0618.
- Propanoate <=> Propanoyl phosphate. ATP + Propanoate <=> ADP + Propanoyl phosphate (R01353, EC 2.7.2.1). Catalysed by acetate kinase: BPSS1956.
- D-Tagatose 6-phosphate <=> D-Tagatose 1,6-bisphosphate. D-Tagatose 6-phosphate + ATP <=> D-Tagatose 1,6-bisphosphate + ADP (R03236, EC 2.7.1.11). Catalysed by 6-phosphofructokinase 2: BPSS1957.
- D-Tagatose 1,6-bisphosphate <=> D-Glyceraldehyde 3-phosphate. D-Tagatose 1,6-bisphosphate <=> Glycerone phosphate + D-Glyceraldehyde 3-phosphate (R01069, EC 4.1.2.40). Catalysed by D-tagatose-1,6-bisphosphate aldolase subunit GatZ/KbaZ: BPSL0828.
- D-Tagatose 6-phosphate <=> D-Tagatose 1,6-bisphosphate. CTP + D-Tagatose 6-phosphate <=> CDP + D-Tagatose 1,6-bisphosphate (R03237, EC 2.7.1.11). Catalysed by 6-phosphofructokinase 2: BPSS1957.
- D-Tagatose 6-phosphate <=> D-Tagatose 1,6-bisphosphate. UTP + D-Tagatose 6-phosphate <=> UDP + D-Tagatose 1,6-bisphosphate (R03238, EC 2.7.1.11). Catalysed by 6-phosphofructokinase 2: BPSS1957.
- D-Tagatose 6-phosphate <=> D-Tagatose 1,6-bisphosphate. ITP + D-Tagatose 6-phosphate <=> IDP + D-Tagatose 1,6-bisphosphate (R03239, EC 2.7.1.11). Catalysed by 6-phosphofructokinase 2: BPSS1957.
- myo-Inositol 4-phosphate <=> myo-Inositol. myo-Inositol 4-phosphate + H2O <=> myo-Inositol + Orthophosphate (R01186, EC 3.1.3.25). Catalysed by myo-inositol-1(or 4)-monophosphatase: suhB.
- Glycerone <=> Glycerone phosphate. Phosphoenolpyruvate + Glycerone <=> Pyruvate + Glycerone phosphate (R01012, EC 2.7.1.121). Catalysed by phosphoenolpyruvate---glycerone phosphotransferase subunit DhaK: BPSS0260; phosphoenolpyruvate---glycerone phosphotransferase subunit DhaL: BPSS0261.
- N-Carbamoylputrescine <=> Putrescine. N-Carbamoylputrescine + H2O <=> Putrescine + CO2 + Ammonia (R01152, EC 3.5.1.53). Catalysed by N-carbamoylputrescine amidase: BPSL0110.
- 4-Aminobutyraldehyde <=> 4-Aminobutanoate. 4-Aminobutyraldehyde + NADP+ + H2O <=> 4-Aminobutanoate + NADPH + H+ (R01986, EC 1.2.1.3). Catalysed by aldehyde dehydrogenase (NAD+): BPSL1020, BPSL1550.
- 4-Aminobutyraldehyde <=> 4-Aminobutanoate. 4-Aminobutyraldehyde + NAD+ + H2O <=> 4-Aminobutanoate + NADH + H+ (R02549, EC 1.2.1.19, 1.2.1.3). Catalysed by aldehyde dehydrogenase (NAD+): BPSL1020, BPSL1550; aminobutyraldehyde dehydrogenase: BPSS0307.
- Putrescine <=> N-Acetylputrescine. Acetyl-CoA + Putrescine <=> CoA + N-Acetylputrescine (R01154, EC 2.3.1.57). Catalysed by diamine N-acetyltransferase: speG (BPSL0096).
- Putrescine <=> 4-Aminobutyraldehyde. Putrescine + Pyruvate <=> 4-Aminobutyraldehyde + L-Alanine (R08714, EC 2.6.1.113). Catalysed by putrescine---pyruvate transaminase: BPSL2335, BPSS0468.
- Carboxyspermidine <=> Spermidine. Carboxyspermidine <=> Spermidine + CO2 (R09081, EC 4.1.1.96). Catalysed by carboxynorspermidine decarboxylase: BPSS1453.
- 5-Hydroxy-N-formylkynurenine <=> 5-Hydroxykynurenine. 5-Hydroxy-N-formylkynurenine + H2O <=> 5-Hydroxykynurenine + Formate (R04911, EC 3.5.1.9). Catalysed by arylformamidase: BPSL0848.
- 3,4-Dihydroxymandelaldehyde <=> 3,4-Dihydroxyphenylethyleneglycol. 3,4-Dihydroxyphenylethyleneglycol + NAD+ <=> 3,4-Dihydroxymandelaldehyde + NADH + H+ (R04880, EC 1.1.1.1). Catalysed by S-(hydroxymethyl)glutathione dehydrogenase / alcohol dehydrogenase: flhA; alcohol dehydrogenase, propanol-preferring: BPSS1918, adhA.
- Creatinine <=> N-Methylhydantoin. Creatinine + H2O <=> N-Methylhydantoin + Ammonia (R02922, EC 3.5.4.21). Catalysed by cytosine/creatinine deaminase: codA.
- L-Glutamate 5-semialdehyde <=> L-Glutamate. L-Glutamate 5-semialdehyde + NAD+ + H2O <=> L-Glutamate + NADH + H+ (R00245, EC 1.2.1.88). Catalysed by RHH-type transcriptional regulator, proline utilization regulon repressor / proline dehydrogenase / delta 1-pyrroline-5-carboxylate dehydrogenase: putA.
- Galactitol <=> D-Tagatose. Galactitol + NAD+ <=> D-Tagatose + NADH + H+ (R02928, EC 1.1.1.16). Catalysed by galactitol 2-dehydrogenase / sorbitol dehydrogenase: BPSL0826.
- D-Galactose <=> D-Galactonate. D-Galactose + Oxygen + H2O <=> D-Galactonate + Hydrogen peroxide (R01098, EC 1.1.3.9). Catalysed by galactose oxidase: BPSL2056.
- Raffinose <=> Sucrose. Raffinose + H2O <=> D-Galactose + Sucrose (R01103, EC 3.2.1.22). Catalysed by alpha-galactosidase: BPSS2081.
- Melibiose <=> D-Glucose. Melibiose + H2O <=> D-Galactose + D-Glucose (R01101, EC 3.2.1.22). Catalysed by alpha-galactosidase: BPSS2081.
- D-Gal alpha 1->6D-Gal alpha 1->6D-Glucose <=> D-Galactose. D-Gal alpha 1->6D-Gal alpha 1->6D-Glucose + H2O <=> D-Galactose + Melibiose (R05549, EC 3.2.1.22). Catalysed by alpha-galactosidase: BPSS2081.
- Raffinose <=> Stachyose. Stachyose + H2O <=> Raffinose + D-Galactose (R03634, EC 3.2.1.22). Catalysed by alpha-galactosidase: BPSS2081.
- sn-Glycerol 3-phosphate <=> Glycerone phosphate. sn-Glycerol 3-phosphate + NAD+ <=> Glycerone phosphate + NADH + H+ (R00842, EC 1.1.1.94). Catalysed by glycerol-3-phosphate dehydrogenase (NAD(P)+): gpsA (BPSL0447).
- sn-Glycerol 3-phosphate <=> Glycerone phosphate. sn-Glycerol 3-phosphate + NADP+ <=> Glycerone phosphate + NADPH + H+ (R00844, EC 1.1.1.94). Catalysed by glycerol-3-phosphate dehydrogenase (NAD(P)+): gpsA.
- sn-Glycerol 3-phosphate <=> Glycerol. ATP + Glycerol <=> ADP + sn-Glycerol 3-phosphate (R00847, EC 2.7.1.30). Catalysed by glycerol kinase: glpK (BPSL0687).
- sn-Glycerol 3-phosphate <=> Glycerone phosphate. sn-Glycerol 3-phosphate + FAD <=> Glycerone phosphate + FADH2 (R00848, EC 1.1.5.3). Catalysed by glycerol-3-phosphate dehydrogenase: glpD (BPSL0688).
- sn-Glycerol 3-phosphate <=> 1-Acyl-sn-glycerol 3-phosphate. Acyl phosphate + sn-Glycerol 3-phosphate <=> 1-Acyl-sn-glycerol 3-phosphate + Orthophosphate (R12241, EC 2.3.1.275). Catalysed by acyl phosphate:glycerol-3-phosphate acyltransferase: BPSL0866.
- 1,2-Diacyl-sn-glycerol <=> Phosphatidate. ATP + 1,2-Diacyl-sn-glycerol <=> ADP + Phosphatidate (R02240, EC 2.7.1.107). Catalysed by diacylglycerol kinase (ATP): BPSL1189.
- N-Acetyl-D-glucosamine 6-phosphate <=> D-Glucosamine 6-phosphate. N-Acetyl-D-glucosamine 6-phosphate + H2O <=> D-Glucosamine 6-phosphate + Acetate (R02059, EC 3.5.1.25). Catalysed by N-acetylglucosamine-6-phosphate deacetylase: BPSL0496.
- 1-Aminocyclopropane-1-carboxylate <=> 2-Oxobutanoate. 1-Aminocyclopropane-1-carboxylate + H2O <=> 2-Oxobutanoate + Ammonia (R00997, EC 3.5.99.7). Catalysed by 1-aminocyclopropane-1-carboxylate deaminase: BPSS1324.
- Lactosylceramide <=> Globotriaosylceramide. H2O + Globotriaosylceramide <=> D-Galactose + Lactosylceramide (R05961, EC 3.2.1.22). Catalysed by alpha-galactosidase: BPSS2081.
- Globotriaosylceramide <=> Globoside. H2O + Globoside <=> N-Acetyl-D-galactosamine + Globotriaosylceramide (R05963, EC 3.2.1.52). Catalysed by hexosaminidase: BPSL0500.
- GM3 <=> GM2. GM2 + H2O <=> GM3 + N-Acetyl-D-galactosamine (R06004, EC 3.2.1.52). Catalysed by hexosaminidase: BPSL0500.
- 4-Deoxy-L-threo-hex-4-enopyranuronate <=> 5-Dehydro-4-deoxy-D-glucuronate (R13196, EC 4.2.99.25). Catalysed by unsaturated pyranuronate lyase: BPSS1806.
- Ethanolamine <=> Acetaldehyde. Ethanolamine <=> Acetaldehyde + Ammonia (R00749, EC 4.3.1.7). Catalysed by ethanolamine ammonia-lyase large subunit: eutB (BPSL3372); ethanolamine ammonia-lyase small subunit: eutC (BPSL3371).
- CDP-diacylglycerol <=> Phosphatidylglycerophosphate. CDP-diacylglycerol + sn-Glycerol 3-phosphate <=> CMP + Phosphatidylglycerophosphate (R01801, EC 2.7.8.5). Catalysed by CDP-diacylglycerol---glycerol-3-phosphate 3-phosphatidyltransferase: BPSL2419.
- Phosphatidylglycerophosphate <=> Phosphatidylglycerol. Phosphatidylglycerophosphate + H2O <=> Phosphatidylglycerol + Orthophosphate (R02029, EC 3.1.3.27). Catalysed by phosphatidylglycerophosphatase A: BPSL2961.
- Cardiolipin <=> Phosphatidylglycerol. 2 Phosphatidylglycerol <=> Cardiolipin + Glycerol (R07390, EC 2.7.8.-). Catalysed by cardiolipin synthase A/B: BPSL0646, BPSL2174.
- Cardiolipin <=> Phosphatidylglycerol. Phosphatidylglycerol + Phosphatidylethanolamine <=> Cardiolipin + Ethanolamine (R11062, EC 2.7.8.-). Catalysed by cardiolipin synthase C: BPSS1883.
- D-Glucose 6-phosphate <=> D-Glucose. ATP + D-Glucose <=> ADP + D-Glucose 6-phosphate (R00299, EC 2.7.1.2). Catalysed by glucokinase: glk.
- D-Glucose 6-phosphate <=> D-Fructose 6-phosphate (R00771, EC 5.3.1.9). Catalysed by glucose-6-phosphate isomerase: pgi.
- D-Ornithine <=> 5-Amino-2-oxopentanoic acid. D-Ornithine + 2-Oxo acid <=> 5-Amino-2-oxopentanoic acid + D-Amino acid (R02459, EC 2.6.1.21). Catalysed by D-alanine transaminase: BPSL0409.
- Lactosylceramide sulfate <=> Gangliotriaosylceramide-II3 sulfate. Gangliotriaosylceramide-II3 sulfate + H2O <=> Lactosylceramide sulfate + N-Acetyl-D-galactosamine (R12963, EC 3.2.1.52). Catalysed by hexosaminidase: BPSL0500.
- Glutathione <=> Cys-Gly. Glutathione + H2O <=> Cys-Gly + L-Glutamate (R00494, EC 3.4.19.13). Catalysed by gamma-glutamyltranspeptidase / glutathione hydrolase: BPSL0416, BPSL0692, BPSS1288.
- Cys-Gly <=> Glycine + L-Cysteine. Cys-Gly + H2O <=> L-Cysteine + Glycine (R00899, EC 3.4.11.1, 3.4.11.2). Catalysed by leucyl aminopeptidase: pepA (BPSL0965); aminopeptidase N: BPSL2544, BPSL3089.
- Glutathione <=> (5-L-Glutamyl)-L-amino acid. Glutathione + L-Amino acid <=> Cys-Gly + (5-L-Glutamyl)-L-amino acid (R01262, EC 2.3.2.2). Catalysed by gamma-glutamyltranspeptidase / glutathione hydrolase: BPSL0416, BPSL0692, BPSS1288.
- Glutathione <=> R-S-Glutathione. RX + Glutathione <=> Halide + R-S-Glutathione (R03522, EC 2.5.1.18). Catalysed by glutathione S-transferase: BPSL0264, BPSL1238, BPSL2891, BPSS0014, BPSS0640, BPSS1374, BPSS1965, BPSS2048.
- R-S-Glutathione <=> R-S-Cysteinylglycine. R-S-Glutathione + H2O <=> R-S-Cysteinylglycine + L-Glutamate (R03916, EC 2.3.2.2). Catalysed by gamma-glutamyltranspeptidase / glutathione hydrolase: BPSL0416, BPSL0692, BPSS1288.
- R-S-Cysteinylglycine <=> S-Substituted L-cysteine. R-S-Cysteinylglycine + H2O <=> S-Substituted L-cysteine + Glycine (R04951, EC 3.4.11.1, 3.4.11.2). Catalysed by leucyl aminopeptidase: pepA; aminopeptidase N: BPSL2544, BPSL3089.
- Glutathione disulfide <=> Glutathione. 2 Glutathione + NADP+ <=> Glutathione disulfide + NADPH + H+ (R00115, EC 1.8.1.7). Catalysed by glutathione reductase (NADPH): gor (BPSL0297).
- Glutathione <=> 5-Oxoproline + Cys-Gly. Glutathione <=> Cys-Gly + 5-Oxoproline (R11861, EC 4.3.2.7). Catalysed by glutathione-specific gamma-glutamylcyclotransferase: BPSL0671.
- Glutathione disulfide <=> Glutathione. Hydrogen peroxide + 2 Glutathione <=> Glutathione disulfide + 2 H2O (R00274, EC 1.11.1.9). Catalysed by glutathione peroxidase: gpo (BPSL2175).
- Glutathione disulfide <=> Glutathione. 2 Glutathione + ROOH <=> Glutathione disulfide + H2O + ROH (R12578, EC 1.11.1.27). Catalysed by glutaredoxin/glutathione-dependent peroxiredoxin: BPSL3019.
- L-Fuculose 1-phosphate <=> Glycerone phosphate. L-Fuculose 1-phosphate <=> Glycerone phosphate + (S)-Lactaldehyde (R02262, EC 4.1.2.17). Catalysed by L-fuculose-phosphate aldolase: BPSL0937.
- L-Fucono-1,5-lactone <=> L-Fuconate. L-Fucono-1,5-lactone + H2O <=> L-Fuconate (R10689, EC 3.1.1.120). Catalysed by L-fucono-1,5-lactonase: BPSS0791.
- Nitroalkane <=> Nitrite. Ethylnitronate + Oxygen + Reduced FMN <=> Acetaldehyde + Nitrite + FMN + H2O (R00025, EC 1.13.12.16). Catalysed by nitronate monooxygenase: BPSL0328, BPSL1551, BPSL2363, BPSL3285.
- Peptide <=> L-Proline. Peptide + H2O <=> L-Proline + Peptide (R00135, EC 3.4.11.5). Catalysed by proline iminopeptidase: pip (BPSS0201).
- (R)-Malate <=> Pyruvate. (R)-Malate + NAD+ <=> Pyruvate + CO2 + NADH + H+ (R00215, EC 1.1.1.83). Catalysed by tartrate dehydrogenase/decarboxylase / D-malate dehydrogenase: BPSS0011.
- 4-Hydroxy-2-oxoglutarate <=> Glyoxylate. 4-Hydroxy-2-oxoglutarate <=> Pyruvate + Glyoxylate (R00470, EC 4.1.3.42). Catalysed by 2-dehydro-3-deoxyphosphogluconate aldolase / (4S)-4-hydroxy-2-oxoglutarate aldolase: eda.
- L-Asparagine <=> L-Aspartate. L-Asparagine + H2O <=> L-Aspartate + Ammonia (R00485, EC 3.5.1.1). Catalysed by L-asparaginase: ansB (BPSL1448), ansA (BPSS2060); L-asparaginase / beta-aspartyl-peptidase: BPSS1308.
- L-Asparagine <=> L-Aspartate. ATP + L-Aspartate + L-Glutamine + H2O <=> AMP + Diphosphate + L-Asparagine + L-Glutamate (R00578, EC 6.3.5.4). Catalysed by asparagine synthase (glutamine-hydrolysing): BPSL0682, asnO (BPSS0163), BPSS0677.
- ITP <=> IMP. ITP + H2O <=> IMP + Diphosphate (R00720, EC 3.6.1.66). Catalysed by XTP/dITP diphosphohydrolase: BPSL2566.
- ITP <=> IDP. ATP + IDP <=> ADP + ITP (R00722, EC 2.7.4.6). Catalysed by nucleoside-diphosphate kinase: ndk.
- Ethanol <=> Acetaldehyde. Ethanol + NADP+ <=> Acetaldehyde + NADPH + H+ (R00746, EC 1.1.1.2). Catalysed by alcohol dehydrogenase (NADP+): adhC (BPSL0192).
- Ethanol <=> Acetaldehyde. Ethanol + NAD+ <=> Acetaldehyde + NADH + H+ (R00754, EC 1.1.1.1). Catalysed by S-(hydroxymethyl)glutathione dehydrogenase / alcohol dehydrogenase: flhA; alcohol dehydrogenase, propanol-preferring: BPSS1918, adhA.
- Mannitol <=> D-Fructose. Mannitol + NAD+ <=> D-Fructose + NADH + H+ (R00868, EC 1.1.1.11). Catalysed by D-arabinitol 4-dehydrogenase: dalD (BPSL0840).
- D-Sorbitol <=> D-Fructose. D-Sorbitol + NAD+ <=> D-Fructose + NADH + H+ (R00875, EC 1.1.1.-). Catalysed by galactitol 2-dehydrogenase / sorbitol dehydrogenase: BPSL0826.
- D-Ribose <=> D-Ribose 5-phosphate. ATP + D-Ribose <=> ADP + D-Ribose 5-phosphate (R01051, EC 2.7.1.15). Catalysed by ribokinase: BPSL1830, BPSS0853.
- ADP-ribose <=> D-Ribose 5-phosphate. ADP-ribose + H2O <=> AMP + D-Ribose 5-phosphate (R01054, EC 3.6.1.13, 3.6.1.-). Catalysed by ADP-ribose diphosphatase: BPSL1226.
- Butanal <=> Butanoyl-CoA. Butanal + CoA + NAD+ <=> Butanoyl-CoA + NADH + H+ (R01172, EC 1.2.1.10). Catalysed by acetaldehyde dehydrogenase: mhpF.
- O-Acetyl-L-homoserine <=> L-Homocysteine. O-Acetyl-L-homoserine + Hydrogen sulfide <=> L-Homocysteine + Acetate (R01287, EC 2.5.1.49). Catalysed by O-acetylhomoserine (thiol)-lyase: BPSS0190.
- Acyl-[acyl-carrier protein] <=> trans-2,3-Dehydroacyl-[acyl-carrier protein]. Acyl-[acyl-carrier protein] + NADP+ <=> trans-2,3-Dehydroacyl-[acyl-carrier protein] + NADPH + H+ (R01404, EC 1.3.1.10). Catalysed by enoyl-[acyl-carrier protein] reductase I: fabI, BPSS0721.
- 5-Methylcytosine <=> Thymine. 5-Methylcytosine + H2O <=> Thymine + Ammonia (R01411, EC 3.5.4.1). Catalysed by cytosine/creatinine deaminase: codA.
- D-Xylose <=> D-Xylonolactone. D-Xylose + NAD+ <=> D-Xylonolactone + NADH + H+ (R01429, EC 1.1.1.175). Catalysed by D-xylose 1-dehydrogenase: BPSL2965.
- Cob(I)alamin <=> Cobamide coenzyme. ATP + Cob(I)alamin <=> Triphosphate + Cobamide coenzyme (R01492, EC 2.5.1.17). Catalysed by cob(I)alamin adenosyltransferase: BPSL2841; cob(I)alamin adenosyltransferase: cobO.
- Deoxycytidine <=> dCMP. dCMP + H2O <=> Deoxycytidine + Orthophosphate (R01664, EC 3.1.3.5). Catalysed by 5'/3'-nucleotidase: surE.
- Pyridoxal <=> Pyridoxamine. Pyridoxamine + H2O + Oxygen <=> Pyridoxal + Ammonia + Hydrogen peroxide (R01710, EC 1.4.3.5). Catalysed by pyridoxamine 5'-phosphate oxidase: pdxH.
- Pyridoxal <=> Pyridoxine. Pyridoxine + Oxygen <=> Pyridoxal + Hydrogen peroxide (R01711, EC 1.4.3.5). Catalysed by pyridoxamine 5'-phosphate oxidase: pdxH.
- (R)-S-Lactoylglutathione <=> (R)-Lactate. (R)-S-Lactoylglutathione + H2O <=> Glutathione + (R)-Lactate (R01736, EC 3.1.2.6). Catalysed by hydroxyacylglutathione hydrolase: BPSL1344, BPSL3277.
- 2-Keto-D-gluconic acid <=> D-Gluconic acid. D-Gluconic acid + NADP+ <=> 2-Keto-D-gluconic acid + NADPH + H+ (R01739, EC 1.1.1.215). Catalysed by glyoxylate/hydroxypyruvate/2-ketogluconate reductase: tkrA, BPSL2459.
- O-Acetyl-L-homoserine <=> L-Homoserine. Acetyl-CoA + L-Homoserine <=> CoA + O-Acetyl-L-homoserine (R01776, EC 2.3.1.31). Catalysed by homoserine O-acetyltransferase/O-succinyltransferase: BPSL0197.
- Quinate <=> 3-Dehydroquinate. Quinate + NAD+ <=> 3-Dehydroquinate + NADH + H+ (R01872, EC 1.1.1.24). Catalysed by quinate/shikimate dehydrogenase (NAD+): aroE.
- D-Glucosamine <=> D-Glucosamine 6-phosphate. ATP + D-Glucosamine <=> ADP + D-Glucosamine 6-phosphate (R01961, EC 2.7.1.8). Catalysed by glucosamine kinase: BPSL3316.
- O-Acetyl-L-homoserine <=> L-Homocysteine. O-Acetyl-L-homoserine + Thiosulfate + Thioredoxin + H+ <=> L-Homocysteine + Sulfite + Thioredoxin disulfide + Acetate (R02026). Catalysed by O-acetylhomoserine (thiol)-lyase: BPSS0190.
- Imidazole-4-acetaldehyde <=> Imidazole-4-acetate. Imidazole-4-acetaldehyde + NAD+ + H2O <=> Imidazole-4-acetate + NADH + H+ (R04065, EC 1.2.1.3). Catalysed by aldehyde dehydrogenase (NAD+): BPSL1020, BPSL1550.
- Nicotinamide-beta-riboside <=> Nicotinamide D-ribonucleotide. Nicotinamide D-ribonucleotide + H2O <=> Nicotinamide-beta-riboside + Orthophosphate (R02323, EC 3.1.3.5). Catalysed by 5'/3'-nucleotidase: surE.
- Nicotinamide D-ribonucleotide <=> NAD+. ATP + Nicotinamide D-ribonucleotide <=> Diphosphate + NAD+ (R00137, EC 2.7.7.18). Catalysed by nicotinate-nucleotide adenylyltransferase: BPSL1162.
- Nicotinamide D-ribonucleotide <=> Nicotinate D-ribonucleotide. Nicotinamide D-ribonucleotide + H2O <=> Nicotinate D-ribonucleotide + Ammonia (R02322, EC 3.5.1.42). Catalysed by nicotinamide-nucleotide amidase: BPSL2962.
- 2,4-Diketo-3-deoxy-L-fuconate <=> (S)-Lactate. 2,4-Diketo-3-deoxy-L-fuconate + H2O <=> (S)-Lactate + Pyruvate (R10691, EC 3.7.1.26). Catalysed by 2,4-didehydro-3-deoxy-L-rhamnonate hydrolase: BPSS0793.
- Deoxycytidine <=> Deoxyuridine. Deoxycytidine + H2O <=> Deoxyuridine + Ammonia (R02485, EC 3.5.4.5). Catalysed by cytidine deaminase: cdd.
- Deoxyuridine <=> dUMP. dUMP + H2O <=> Deoxyuridine + Orthophosphate (R02102, EC 3.1.3.5). Catalysed by 5'/3'-nucleotidase: surE.
